One subsystem of KBase model GCF_000164865.1, a genome-scale metabolic model of [Enterobacter] lignolyticus SCF1: 3 reactions and 10 genes.
The model file names no subsystems; reactions are grouped by the subsystem or pathway that their identifiers have in BiGG, VMH, KEGG or MetaCyc, so a group may be only a fragment of its pathway.

reaction | equation | compartment | EC | gene rule | PMID
fumarate reductase | Fumarate + 2-Demethylmenaquinol 8 <-> Succinate + 2-Demethylmenaquinone 8 | cytosol | 1.3.99.1 | (ENTCL_RS15430 and ENTCL_RS19960) or (ENTCL_RS19975 and ENTCL_RS19970 and ENTCL_RS15435 and ENTCL_RS15440 and ENTCL_RS08415) or (ENTCL_RS15430 and ENTCL_RS19960 and ENTCL_RS19965 and ENTCL_RS15425) | -
fumarate reductase | Fumarate + Menaquinol 8 <-> Succinate + Menaquinone 8 | cytosol | 1.3.99.1 | (ENTCL_RS15430 and ENTCL_RS19960) or (ENTCL_RS19975 and ENTCL_RS19970 and ENTCL_RS15435 and ENTCL_RS15440 and ENTCL_RS08415) or (ENTCL_RS15430 and ENTCL_RS19960 and ENTCL_RS19965 and ENTCL_RS15425) | -
Malate dehydrogenase (menaquinone 8 as acceptor) | L-Malate + Menaquinone 8 -> Oxaloacetate + Menaquinol 8 | cytosol | 1.1.99.16 | ENTCL_RS07520 | -

Subsystem: Citric Acid Cycle